A KEGG organism pathway
Organism: Haematobacter massiliensis (Prokaryotes > Bacteria > Alphaproteobacteria > Haematobacter) (part 2 of 8)
The steps and any description are KEGG's general ones. This genome's genes are matched to them by orthology.

Reaction sequence 6:
10. 1-(5'-Phosphoribosyl)-5-amino-4-imidazolecarboxamide <=> 1-(5'-Phosphoribosyl)-5-formamido-4-imidazolecarboxamide. 10-Formyltetrahydrofolate + 1-(5'-Phosphoribosyl)-5-amino-4-imidazolecarboxamide <=> Tetrahydrofolate + 1-(5'-Phosphoribosyl)-5-formamido-4-imidazolecarboxamide (R04560, EC 2.1.2.3). Catalysed by phosphoribosylaminoimidazolecarboxamide formyltransferase / IMP cyclohydrolase: purH (HmaOT1_01935).
11. 1-(5'-Phosphoribosyl)-5-formamido-4-imidazolecarboxamide <=> IMP. IMP + H2O <=> 1-(5'-Phosphoribosyl)-5-formamido-4-imidazolecarboxamide (R01127, EC 3.5.4.10). Catalysed by phosphoribosylaminoimidazolecarboxamide formyltransferase / IMP cyclohydrolase: purH.

Reaction sequence 7:
1. Uroporphyrinogen III <=> Precorrin 2. 2 S-Adenosyl-L-methionine + Uroporphyrinogen III <=> 2 S-Adenosyl-L-homocysteine + Precorrin 2 (R03194, EC 2.1.1.107). Catalysed by uroporphyrin-III C-methyltransferase / precorrin-2 dehydrogenase / sirohydrochlorin ferrochelatase: cobA (HmaOT1_02170), cobA (HmaOT1_19005); uroporphyrin-III C-methyltransferase: cobA (HmaOT1_14705).
2. Precorrin 2 <=> Precorrin 3A. S-Adenosyl-L-methionine + Precorrin 2 <=> S-Adenosyl-L-homocysteine + Precorrin 3A + H+ (R03948, EC 2.1.1.130). Catalysed by precorrin-2/cobalt-factor-2 C20-methyltransferase: cobI (HmaOT1_14740).
3. Precorrin 3A <=> Precorrin 3B. Precorrin 3A + Oxygen + NADH + H+ <=> Precorrin 3B + NAD+ + H2O (R05217, EC 1.14.13.83). Catalysed by precorrin-3B synthase: HmaOT1_14750.
4. Precorrin 3B <=> Precorrin 4. S-Adenosyl-L-methionine + Precorrin 3B <=> S-Adenosyl-L-homocysteine + Precorrin 4 (R05180, EC 2.1.1.131). Catalysed by precorrin-3B C17-methyltransferase / cobalt-factor III methyltransferase: cobJ (HmaOT1_14735).
5. Precorrin 4 <=> Precorrin 5. S-Adenosyl-L-methionine + Precorrin 4 <=> S-Adenosyl-L-homocysteine + Precorrin 5 (R05181, EC 2.1.1.133). Catalysed by precorrin-4/cobalt-precorrin-4 C11-methyltransferase: cobM (HmaOT1_14715).
6. Precorrin 5 <=> Precorrin 6X. Precorrin 6X + Acetate + S-Adenosyl-L-homocysteine <=> Precorrin 5 + S-Adenosyl-L-methionine + H2O (R05219, EC 2.1.1.152). Catalysed by precorrin-6A synthase: HmaOT1_14700.
7. Precorrin 6X <=> Precorrin 6Y. Precorrin 6Y + NADP+ <=> Precorrin 6X + NADPH + H+ (R05150, EC 1.3.1.54). Catalysed by precorrin-6A/cobalt-precorrin-6A reductase: HmaOT1_14730.
8. Precorrin 6Y <=> Precorrin 8X. 2 S-Adenosyl-L-methionine + Precorrin 6Y <=> 2 S-Adenosyl-L-homocysteine + Precorrin 8X + CO2 (R05149, EC 2.1.1.132). Catalysed by precorrin-6B C5,15-methyltransferase / cobalt-precorrin-6B C5,C15-methyltransferase: HmaOT1_14725.
9. Precorrin 8X <=> Hydrogenobyrinate (R05177, EC 5.4.99.61). Catalysed by precorrin-8X/cobalt-precorrin-8 methylmutase: HmaOT1_14745.
10. Hydrogenobyrinate <=> Hydrogenobyrinate a,c diamide. Hydrogenobyrinate + 2 L-Glutamine + 2 ATP + 2 H2O <=> Hydrogenobyrinate a,c diamide + 2 Orthophosphate + 2 L-Glutamate + 2 ADP (R05224, EC 6.3.5.9). Catalysed by cobyrinic acid a,c-diamide synthase: HmaOT1_14710.
11. Hydrogenobyrinate a,c diamide <=> Cob(II)yrinate a,c diamide. Hydrogenobyrinate a,c diamide + Cobalt ion + ATP + H2O <=> Cob(II)yrinate a,c diamide + Orthophosphate + ADP + H+ (R05227, EC 6.6.1.2). Catalysed by cobaltochelatase CobN: cobN (HmaOT1_14755); cobaltochelatase CobS: cobS (HmaOT1_04370); cobaltochelatase CobT: cobT (HmaOT1_04360).

Reaction sequence 8:
1. L-Aspartate <=> 4-Phospho-L-aspartate. ATP + L-Aspartate <=> ADP + 4-Phospho-L-aspartate (R00480, EC 2.7.2.4). Catalysed by aspartate kinase: HmaOT1_05245.
2. 4-Phospho-L-aspartate <=> L-Aspartate 4-semialdehyde. L-Aspartate 4-semialdehyde + Orthophosphate + NADP+ <=> 4-Phospho-L-aspartate + NADPH + H+ (R02291, EC 1.2.1.11). Catalysed by aspartate-semialdehyde dehydrogenase: HmaOT1_12615.
3. L-Aspartate 4-semialdehyde <=> (2S,4S)-4-Hydroxy-2,3,4,5-tetrahydrodipicolinate. L-Aspartate 4-semialdehyde + Pyruvate <=> (2S,4S)-4-Hydroxy-2,3,4,5-tetrahydrodipicolinate + H2O (R10147, EC 4.3.3.7). Catalysed by 4-hydroxy-tetrahydrodipicolinate synthase: HmaOT1_04440, HmaOT1_14375.
4. (2S,4S)-4-Hydroxy-2,3,4,5-tetrahydrodipicolinate <=> 2,3,4,5-Tetrahydrodipicolinate. 2,3,4,5-Tetrahydrodipicolinate + NAD+ + H2O <=> (2S,4S)-4-Hydroxy-2,3,4,5-tetrahydrodipicolinate + NADH + H+ (R04198, EC 1.17.1.8). Catalysed by 4-hydroxy-tetrahydrodipicolinate reductase: HmaOT1_10030. Alternatively: 2,3,4,5-Tetrahydrodipicolinate + NADP+ + H2O <=> (2S,4S)-4-Hydroxy-2,3,4,5-tetrahydrodipicolinate + NADPH + H+ (R04199, EC 1.17.1.8). Catalysed by 4-hydroxy-tetrahydrodipicolinate reductase: HmaOT1_10030.
5. 2,3,4,5-Tetrahydrodipicolinate <=> N-Succinyl-2-L-amino-6-oxoheptanedioate. Succinyl-CoA + 2,3,4,5-Tetrahydrodipicolinate + H2O <=> CoA + N-Succinyl-2-L-amino-6-oxoheptanedioate (R04365, EC 2.3.1.117). Catalysed by 2,3,4,5-tetrahydropyridine-2,6-dicarboxylate N-succinyltransferase: dapD (HmaOT1_12945).
6. N-Succinyl-2-L-amino-6-oxoheptanedioate <=> N-Succinyl-LL-2,6-diaminoheptanedioate. N-Succinyl-LL-2,6-diaminoheptanedioate + 2-Oxoglutarate <=> N-Succinyl-2-L-amino-6-oxoheptanedioate + L-Glutamate (R04475, EC 2.6.1.17). Catalysed by acetylornithine/N-succinyldiaminopimelate aminotransferase: HmaOT1_06360.
7. N-Succinyl-LL-2,6-diaminoheptanedioate <=> LL-2,6-Diaminoheptanedioate. N-Succinyl-LL-2,6-diaminoheptanedioate + H2O <=> Succinate + LL-2,6-Diaminoheptanedioate (R02734, EC 3.5.1.18). Catalysed by succinyl-diaminopimelate desuccinylase: HmaOT1_03195, HmaOT1_05160.
8. LL-2,6-Diaminoheptanedioate <=> meso-2,6-Diaminoheptanedioate (R02735, EC 5.1.1.7). Catalysed by diaminopimelate epimerase: HmaOT1_12060.
9. meso-2,6-Diaminoheptanedioate <=> L-Lysine. meso-2,6-Diaminoheptanedioate <=> L-Lysine + CO2 (R00451, EC 4.1.1.20). Catalysed by diaminopimelate decarboxylase: lysA (HmaOT1_03775).

Reaction sequence 9:
1. Cob(II)yrinate a,c diamide <=> Adenosyl cobyrinate a,c diamide. 2 ATP + 2 Cob(II)yrinate a,c diamide + [Reduced NADPH---hemoprotein reductase] <=> 2 Triphosphate + 2 Adenosyl cobyrinate a,c diamide + [Oxidized NADPH---hemoprotein reductase] (R12184, EC 2.5.1.17). Catalysed by cob(I)alamin adenosyltransferase: HmaOT1_10910; cob(I)alamin adenosyltransferase: cobO (HmaOT1_14770).
2. Adenosyl cobyrinate a,c diamide <=> Adenosyl cobyrinate hexaamide. Adenosyl cobyrinate a,c diamide + 4 L-Glutamine + 4 ATP + 4 H2O <=> Adenosyl cobyrinate hexaamide + 4 L-Glutamate + 4 Orthophosphate + 4 ADP (R05225, EC 6.3.5.10). Catalysed by adenosylcobyric acid synthase: HmaOT1_08390.
3. Adenosyl cobyrinate hexaamide <=> Adenosyl cobinamide. ATP + Adenosyl cobyrinate hexaamide + (R)-1-Aminopropan-2-ol <=> ADP + Orthophosphate + Adenosyl cobinamide (R07302, EC 6.3.1.10). Catalysed by cobalamin biosynthesis protein CobC: HmaOT1_11340; adenosylcobinamide-phosphate synthase: HmaOT1_11345.
4. Adenosyl cobinamide <=> Adenosyl cobinamide phosphate. Adenosyl cobinamide + ATP <=> Adenosyl cobinamide phosphate + ADP (R05221, EC 2.7.1.156). Catalysed by adenosylcobinamide kinase / adenosylcobinamide-phosphate guanylyltransferase: cobU (HmaOT1_05660). Alternatively: Adenosyl cobinamide + GTP <=> Adenosyl cobinamide phosphate + GDP (R06558, EC 2.7.1.156). Catalysed by adenosylcobinamide kinase / adenosylcobinamide-phosphate guanylyltransferase: cobU.
Alternative to steps 3-4: Adenosyl cobyrinate hexaamide <=> Adenosyl cobinamide phosphate. Adenosyl cobyrinate hexaamide + D-1-Aminopropan-2-ol O-phosphate + ATP <=> Adenosyl cobinamide phosphate + ADP + Orthophosphate (R06529, EC 6.3.1.10). Catalysed by cobalamin biosynthesis protein CobC: HmaOT1_11340; adenosylcobinamide-phosphate synthase: HmaOT1_11345.
5. Adenosyl cobinamide phosphate <=> Adenosine-GDP-cobinamide. Adenosyl cobinamide phosphate + GTP <=> Adenosine-GDP-cobinamide + Diphosphate (R05222, EC 2.7.7.62). Catalysed by adenosylcobinamide kinase / adenosylcobinamide-phosphate guanylyltransferase: cobU.
6. New starting compound: Dimethylbenzimidazole <=> N1-(5-Phospho-alpha-D-ribosyl)-5,6-dimethylbenzimidazole. Nicotinate D-ribonucleotide + Dimethylbenzimidazole <=> Nicotinate + N1-(5-Phospho-alpha-D-ribosyl)-5,6-dimethylbenzimidazole + H+ (R04148, EC 2.4.2.21). Catalysed by nicotinate-nucleotide--dimethylbenzimidazole phosphoribosyltransferase: cobT (HmaOT1_09855).
7. N1-(5-Phospho-alpha-D-ribosyl)-5,6-dimethylbenzimidazole <=> alpha-Ribazole. N1-(5-Phospho-alpha-D-ribosyl)-5,6-dimethylbenzimidazole + H2O <=> alpha-Ribazole + Orthophosphate (R04594, EC 3.1.3.73). Catalysed by alpha-ribazole phosphatase: HmaOT1_05655.
8. Adenosine-GDP-cobinamide + alpha-Ribazole <=> Cobamide coenzyme. Cobamide coenzyme + GMP <=> Adenosine-GDP-cobinamide + alpha-Ribazole (R05223, EC 2.7.8.26). Catalysed by adenosylcobinamide-GDP ribazoletransferase: cobS (HmaOT1_09860).

Reaction sequence 10:
1. L-Leucine <=> 4-Methyl-2-oxopentanoate. L-Leucine + 2-Oxoglutarate <=> 4-Methyl-2-oxopentanoate + L-Glutamate (R01090, EC 2.6.1.42). Catalysed by branched-chain amino acid aminotransferase: HmaOT1_05295, HmaOT1_12310.
2. 4-Methyl-2-oxopentanoate + Enzyme N6-(lipoyl)lysine => [Dihydrolipoyllysine-residue (2-methylpropanoyl)transferase] S-(3-methylbutanoyl)dihydrolipoyllysine. 4-Methyl-2-oxopentanoate + Thiamin diphosphate <=> 3-Methyl-1-hydroxybutyl-ThPP + CO2 (R07601, EC 1.2.4.4). Catalysed by 2-oxoisovalerate dehydrogenase E1 component subunit alpha: HmaOT1_02895; 2-oxoisovalerate dehydrogenase E1 component subunit beta: HmaOT1_02900. Then: 3-Methyl-1-hydroxybutyl-ThPP + Enzyme N6-(lipoyl)lysine <=> [Dihydrolipoyllysine-residue (2-methylpropanoyl)transferase] S-(3-methylbutanoyl)dihydrolipoyllysine + Thiamin diphosphate (R07602, EC 1.2.4.4). Catalysed by 2-oxoisovalerate dehydrogenase E1 component subunit alpha: HmaOT1_02895; 2-oxoisovalerate dehydrogenase E1 component subunit beta: HmaOT1_02900.
3. [Dihydrolipoyllysine-residue (2-methylpropanoyl)transferase] S-(3-methylbutanoyl)dihydrolipoyllysine <=> 3-Methylbutanoyl-CoA + Enzyme N6-(dihydrolipoyl)lysine. 3-Methylbutanoyl-CoA + Enzyme N6-(dihydrolipoyl)lysine <=> CoA + [Dihydrolipoyllysine-residue (2-methylpropanoyl)transferase] S-(3-methylbutanoyl)dihydrolipoyllysine (R04097, EC 2.3.1.168). Catalysed by 2-oxoisovalerate dehydrogenase E2 component (dihydrolipoyl transacylase): HmaOT1_02905.
4. Enzyme N6-(dihydrolipoyl)lysine <=> Enzyme N6-(lipoyl)lysine. Reaction R07618 (lpdA), as in step 6 of reaction sequence 4.
5. From the product of step 3: 3-Methylbutanoyl-CoA <=> 3-Methylcrotonyl-CoA. 3-Methylbutanoyl-CoA + FAD <=> 3-Methylcrotonyl-CoA + FADH2 (R04095, EC 1.3.8.4, 1.3.8.7). Catalysed by acyl-CoA dehydrogenase: HmaOT1_14840, HmaOT1_14930, HmaOT1_15220, HmaOT1_16105, HmaOT1_18680, HmaOT1_18750; isovaleryl-CoA dehydrogenase: HmaOT1_06195.
6. 3-Methylcrotonyl-CoA <=> 3-Methylglutaconyl-CoA. ATP + 3-Methylcrotonyl-CoA + HCO3- <=> ADP + Orthophosphate + 3-Methylglutaconyl-CoA (R04138, EC 6.4.1.4). Catalysed by 3-methylcrotonyl-CoA carboxylase alpha subunit: HmaOT1_06215; 3-methylcrotonyl-CoA carboxylase beta subunit: HmaOT1_06200.
7. 3-Methylglutaconyl-CoA <=> (S)-3-Hydroxy-3-methylglutaryl-CoA. (S)-3-Hydroxy-3-methylglutaryl-CoA <=> 3-Methylglutaconyl-CoA + H2O (R02085, EC 4.2.1.18). Catalysed by methylglutaconyl-CoA hydratase: HmaOT1_06230.
8. (S)-3-Hydroxy-3-methylglutaryl-CoA <=> Acetoacetate. (S)-3-Hydroxy-3-methylglutaryl-CoA <=> Acetyl-CoA + Acetoacetate (R01360, EC 4.1.3.4). Catalysed by hydroxymethylglutaryl-CoA lyase: HmaOT1_06225.

Reaction sequence 11:
1. ADP <=> dADP. dADP + Thioredoxin disulfide + H2O <=> Thioredoxin + ADP (R02017, EC 1.17.4.1). Catalysed by ribonucleoside-diphosphate reductase alpha chain: HmaOT1_05775, nrdE (HmaOT1_17700); ribonucleoside-diphosphate reductase beta chain: nrdF (HmaOT1_17695).
2. dADP <=> dATP. ATP + dADP <=> ADP + dATP (R01137, EC 2.7.4.6). Catalysed by nucleoside-diphosphate kinase: HmaOT1_11095.
3. New starting compound: GDP <=> dGDP. dGDP + Thioredoxin disulfide + H2O <=> GDP + Thioredoxin (R02019, EC 1.17.4.1). Catalysed by ribonucleoside-diphosphate reductase alpha chain: HmaOT1_05775, nrdE; ribonucleoside-diphosphate reductase beta chain: nrdF.
4. dGDP <=> dGTP. ATP + dGDP <=> ADP + dGTP (R01857, EC 2.7.4.6). Catalysed by nucleoside-diphosphate kinase: HmaOT1_11095.
5. New starting compound: CDP <=> dCDP. dCDP + Thioredoxin disulfide + H2O <=> Thioredoxin + CDP (R02024, EC 1.17.4.1). Catalysed by ribonucleoside-diphosphate reductase alpha chain: HmaOT1_05775, nrdE; ribonucleoside-diphosphate reductase beta chain: nrdF.
6. dCDP <=> dCTP. ATP + dCDP <=> ADP + dCTP (R02326, EC 2.7.4.6). Catalysed by nucleoside-diphosphate kinase: HmaOT1_11095.
7. New starting compound: UDP <=> dUDP. dUDP + Thioredoxin disulfide + H2O <=> Thioredoxin + UDP (R02018, EC 1.17.4.1). Catalysed by ribonucleoside-diphosphate reductase alpha chain: HmaOT1_05775, nrdE; ribonucleoside-diphosphate reductase beta chain: nrdF.
8. dUDP <=> dUTP. ATP + dUDP <=> ADP + dUTP (R02331, EC 2.7.4.6). Catalysed by nucleoside-diphosphate kinase: HmaOT1_11095.

Reaction sequence 12:
1. Oxaloacetate <=> Phosphoenolpyruvate. ATP + Oxaloacetate <=> ADP + Phosphoenolpyruvate + CO2 (R00341, EC 4.1.1.49). Catalysed by phosphoenolpyruvate carboxykinase (ATP): HmaOT1_10955.
2. Phosphoenolpyruvate <=> 2-Phospho-D-glycerate. 2-Phospho-D-glycerate <=> Phosphoenolpyruvate + H2O (R00658, EC 4.2.1.11). Catalysed by enolase 1/2/3: HmaOT1_11125.
3. 2-Phospho-D-glycerate <=> 3-Phospho-D-glycerate (R01518, EC 5.4.2.12). Catalysed by 2,3-bisphosphoglycerate-independent phosphoglycerate mutase: HmaOT1_12370.
4. 3-Phospho-D-glycerate <=> 3-Phospho-D-glyceroyl phosphate. Reaction R01512 (pgk), as in step 2 of reaction sequence 3.
5. 3-Phospho-D-glyceroyl phosphate <=> D-Glyceraldehyde 3-phosphate. Reaction R01061 (HmaOT1_04955, gap), as in step 3 of reaction sequence 3.
6. D-Glyceraldehyde 3-phosphate <=> Glycerone phosphate. Reaction R01015 (HmaOT1_10310), as in step 4 of reaction sequence 3.
7. Glycerone phosphate + D-Glyceraldehyde 3-phosphate <=> D-Fructose 1,6-bisphosphate. Reaction R01068 (HmaOT1_09645, HmaOT1_10430), as in step 5 of reaction sequence 3.
8. D-Fructose 1,6-bisphosphate <=> D-Fructose 6-phosphate. Reaction R00762 (HmaOT1_10450, glpX), as in step 6 of reaction sequence 3.

Reaction sequence 13:
1. Phosphoenolpyruvate + D-Erythrose 4-phosphate <=> 2-Dehydro-3-deoxy-D-arabino-heptonate 7-phosphate. Phosphoenolpyruvate + D-Erythrose 4-phosphate + H2O <=> 2-Dehydro-3-deoxy-D-arabino-heptonate 7-phosphate + Orthophosphate (R01826, EC 2.5.1.54). Catalysed by 3-deoxy-7-phosphoheptulonate synthase: HmaOT1_09110.
2. 2-Dehydro-3-deoxy-D-arabino-heptonate 7-phosphate <=> 3-Dehydroquinate. 2-Dehydro-3-deoxy-D-arabino-heptonate 7-phosphate <=> 3-Dehydroquinate + Orthophosphate (R03083, EC 4.2.3.4). Catalysed by 3-dehydroquinate synthase: HmaOT1_09015.
3. 3-Dehydroquinate <=> 3-Dehydroshikimate. 3-Dehydroquinate <=> 3-Dehydroshikimate + H2O (R03084, EC 4.2.1.10). Catalysed by 3-dehydroquinate dehydratase II: aroQ (HmaOT1_11415), HmaOT1_14060.
4. 3-Dehydroshikimate <=> Shikimate. Shikimate + NADP+ <=> 3-Dehydroshikimate + NADPH + H+ (R02413, EC 1.1.1.25). Catalysed by shikimate dehydrogenase: HmaOT1_13760.
5. Shikimate <=> Shikimate 3-phosphate. ATP + Shikimate <=> ADP + Shikimate 3-phosphate (R02412, EC 2.7.1.71). Catalysed by shikimate kinase: HmaOT1_09020.
6. Shikimate 3-phosphate <=> 5-O-(1-Carboxyvinyl)-3-phosphoshikimate. Phosphoenolpyruvate + Shikimate 3-phosphate <=> Orthophosphate + 5-O-(1-Carboxyvinyl)-3-phosphoshikimate (R03460, EC 2.5.1.19). Catalysed by 3-phosphoshikimate 1-carboxyvinyltransferase: aroA (HmaOT1_04945).
7. 5-O-(1-Carboxyvinyl)-3-phosphoshikimate <=> Chorismate. 5-O-(1-Carboxyvinyl)-3-phosphoshikimate <=> Chorismate + Orthophosphate (R01714, EC 4.2.3.5). Catalysed by chorismate synthase: HmaOT1_12250.

Reaction sequence 14 (genes listed for only part of it):
1. Acetyl-CoA + Oxaloacetate <=> Citrate. Reaction R00351 (gltA), as in step 1 of reaction sequence 4.
2. Citrate <=> cis-Aconitate. Reaction R01325 (acnA), as in step 2 of reaction sequence 4.
3. cis-Aconitate <=> Isocitrate. Reaction R01900 (acnA), as in step 2 of reaction sequence 4.
4. Isocitrate <=> Glyoxylate. Isocitrate <=> Succinate + Glyoxylate (R00479, EC 4.1.3.1). Catalysed by isocitrate/methylisocitrate lyase: HmaOT1_12480.
5. Acetyl-CoA + Glyoxylate <=> (S)-Malate. (S)-Malate + CoA <=> Acetyl-CoA + H2O + Glyoxylate (R00472, EC 2.3.3.9). Catalysed by malate synthase: aceB (HmaOT1_12485), HmaOT1_18135. Alternatively: L-Malyl-CoA <=> Acetyl-CoA + Glyoxylate (R00473). No gene is listed for this reaction. Then: L-Malyl-CoA + H2O <=> (S)-Malate + CoA (R10612, EC 3.1.2.30). Catalysed by (3S)-malyl-CoA thioesterase: HmaOT1_03960.
6. (S)-Malate <=> Oxaloacetate. Reaction R00342 (mdh), as in step 10 of reaction sequence 4.

Reaction sequence 15:
1. D-Fructose 6-phosphate <=> D-Glucosamine 6-phosphate. L-Glutamine + D-Fructose 6-phosphate <=> L-Glutamate + D-Glucosamine 6-phosphate (R00768, EC 2.6.1.16). Catalysed by glutamine---fructose-6-phosphate transaminase (isomerizing): glmS (HmaOT1_06170).
2. D-Glucosamine 6-phosphate <=> alpha-D-Glucosamine 1-phosphate. alpha-D-Glucosamine 1-phosphate <=> D-Glucosamine 6-phosphate (R02060, EC 5.4.2.10). Catalysed by phosphoglucosamine mutase: HmaOT1_04695.
3. alpha-D-Glucosamine 1-phosphate <=> N-Acetyl-alpha-D-glucosamine 1-phosphate. Acetyl-CoA + alpha-D-Glucosamine 1-phosphate <=> CoA + N-Acetyl-alpha-D-glucosamine 1-phosphate (R05332, EC 2.3.1.157). Catalysed by bifunctional UDP-N-acetylglucosamine pyrophosphorylase / glucosamine-1-phosphate N-acetyltransferase: glmU (HmaOT1_06175).
4. N-Acetyl-alpha-D-glucosamine 1-phosphate <=> UDP-N-acetyl-alpha-D-glucosamine. UTP + N-Acetyl-alpha-D-glucosamine 1-phosphate <=> Diphosphate + UDP-N-acetyl-alpha-D-glucosamine (R00416, EC 2.7.7.23). Catalysed by bifunctional UDP-N-acetylglucosamine pyrophosphorylase / glucosamine-1-phosphate N-acetyltransferase: glmU.
5. UDP-N-acetyl-alpha-D-glucosamine <=> UDP-N-acetyl-3-(1-carboxyvinyl)-D-glucosamine. Phosphoenolpyruvate + UDP-N-acetyl-alpha-D-glucosamine <=> UDP-N-acetyl-3-(1-carboxyvinyl)-D-glucosamine + Orthophosphate (R00660, EC 2.5.1.7). Catalysed by UDP-N-acetylglucosamine 1-carboxyvinyltransferase: HmaOT1_00425.
6. UDP-N-acetyl-3-(1-carboxyvinyl)-D-glucosamine <=> UDP-N-acetylmuramate. UDP-N-acetylmuramate + NAD+ <=> UDP-N-acetyl-3-(1-carboxyvinyl)-D-glucosamine + NADH + H+ (R03191, EC 1.3.1.98). Catalysed by UDP-N-acetylmuramate dehydrogenase: murB (HmaOT1_00420), murB (HmaOT1_04315). Alternatively: UDP-N-acetylmuramate + NADP+ <=> UDP-N-acetyl-3-(1-carboxyvinyl)-D-glucosamine + NADPH + H+ (R03192, EC 1.3.1.98). Catalysed by UDP-N-acetylmuramate dehydrogenase: murB.

Reaction sequence 16:
1. Chorismate <=> Anthranilate. Chorismate + Ammonia <=> Anthranilate + Pyruvate + H2O (R00985, EC 4.1.3.27). Catalysed by anthranilate synthase component I: HmaOT1_04110; anthranilate synthase component II: HmaOT1_08685. Alternatively: Chorismate + L-Glutamine <=> Anthranilate + Pyruvate + L-Glutamate (R00986, EC 4.1.3.27). Catalysed by anthranilate synthase component I: HmaOT1_04110; anthranilate synthase component II: HmaOT1_08685.
2. Anthranilate <=> N-(5-Phospho-D-ribosyl)anthranilate. N-(5-Phospho-D-ribosyl)anthranilate + Diphosphate <=> Anthranilate + 5-Phospho-alpha-D-ribose 1-diphosphate (R01073, EC 2.4.2.18). Catalysed by anthranilate phosphoribosyltransferase: trpD (HmaOT1_08690).
3. N-(5-Phospho-D-ribosyl)anthranilate <=> 1-(2-Carboxyphenylamino)-1-deoxy-D-ribulose 5-phosphate (R03509, EC 5.3.1.24). Catalysed by phosphoribosylanthranilate isomerase: HmaOT1_02840.
4. 1-(2-Carboxyphenylamino)-1-deoxy-D-ribulose 5-phosphate <=> Indoleglycerol phosphate. 1-(2-Carboxyphenylamino)-1-deoxy-D-ribulose 5-phosphate <=> Indoleglycerol phosphate + CO2 + H2O (R03508, EC 4.1.1.48). Catalysed by indole-3-glycerol phosphate synthase: trpC (HmaOT1_07540).
5. Indoleglycerol phosphate <=> L-Tryptophan. L-Serine + Indoleglycerol phosphate <=> L-Tryptophan + D-Glyceraldehyde 3-phosphate + H2O (R02722, EC 4.2.1.20). Catalysed by tryptophan synthase alpha chain: HmaOT1_03340; tryptophan synthase beta chain: trpB (HmaOT1_02850).

Reaction sequence 17:
1. L-Glutamate <=> N-Acetyl-L-glutamate. Acetyl-CoA + L-Glutamate <=> CoA + N-Acetyl-L-glutamate (R00259, EC 2.3.1.1). Catalysed by glutamate N-acetyltransferase / amino-acid N-acetyltransferase: argJ (HmaOT1_13000).
2. N-Acetyl-L-glutamate <=> N-Acetyl-L-glutamate 5-phosphate. ATP + N-Acetyl-L-glutamate <=> ADP + N-Acetyl-L-glutamate 5-phosphate (R02649, EC 2.7.2.8). Catalysed by acetylglutamate kinase: argB (HmaOT1_10580).
3. N-Acetyl-L-glutamate 5-phosphate <=> N-Acetyl-L-glutamate 5-semialdehyde. N-Acetyl-L-glutamate 5-semialdehyde + Orthophosphate + NADP+ <=> N-Acetyl-L-glutamate 5-phosphate + NADPH + H+ (R03443, EC 1.2.1.38). Catalysed by N-acetyl-gamma-glutamyl-phosphate reductase: HmaOT1_05965.
4. N-Acetyl-L-glutamate 5-semialdehyde <=> N-Acetylornithine. N-Acetylornithine + 2-Oxoglutarate <=> N-Acetyl-L-glutamate 5-semialdehyde + L-Glutamate (R02283, EC 2.6.1.11). Catalysed by acetylornithine/N-succinyldiaminopimelate aminotransferase: HmaOT1_06360.
5. N-Acetylornithine <=> L-Ornithine. N-Acetylornithine + H2O <=> Acetate + L-Ornithine (R00669, EC 3.5.1.16). Catalysed by acetylornithine deacetylase: argE (HmaOT1_11285), argE (HmaOT1_17425). Alternatively: N-Acetylornithine + L-Glutamate <=> L-Ornithine + N-Acetyl-L-glutamate (R02282, EC 2.3.1.35). Catalysed by glutamate N-acetyltransferase / amino-acid N-acetyltransferase: argJ.

Reaction sequence 18:
1. UDP <=> dUDP. Reaction R02018 (HmaOT1_05775, nrdE, nrdF), as in step 7 of reaction sequence 11.
2. dUDP <=> dUTP. Reaction R02331 (HmaOT1_11095), as in step 8 of reaction sequence 11.
3. dUTP <=> dUMP. dUTP + H2O <=> dUMP + Diphosphate (R02100, EC 3.6.1.23). Catalysed by dUTP diphosphatase: HmaOT1_05680.
4. dUMP <=> dTMP. 5,10-Methylenetetrahydrofolate + dUMP + NADPH + H+ <=> Tetrahydrofolate + dTMP + NADP+ (R06613, EC 2.1.1.148). Catalysed by thymidylate synthase (FAD): HmaOT1_09590.
5. dTMP <=> dTDP. ATP + dTMP <=> ADP + dTDP (R02094, EC 2.7.4.9). Catalysed by dTMP kinase: tmk (HmaOT1_05795).
6. dTDP <=> dTTP. ATP + dTDP <=> ADP + dTTP (R02093, EC 2.7.4.6). Catalysed by nucleoside-diphosphate kinase: HmaOT1_11095.

Reaction sequence 19:
1. Betaine <=> N,N-Dimethylglycine. Betaine + NADH + H+ + Oxygen <=> N,N-Dimethylglycine + NAD+ + Formaldehyde + H2O (R13016, EC 1.14.13.251). Catalysed by glycine betaine monooxygenase A: HmaOT1_01890; glycine betaine monooxygenase B: HmaOT1_01895.
2. N,N-Dimethylglycine <=> Sarcosine. N,N-Dimethylglycine + Tetrahydrofolate + Electron-transferring flavoprotein <=> Sarcosine + 5,10-Methylenetetrahydrofolate + Reduced electron-transferring flavoprotein (R01565, EC 1.5.8.4). Catalysed by dimethylglycine dehydrogenase: HmaOT1_07020.
3. Sarcosine <=> Glycine. Sarcosine + H2O + Oxygen <=> Glycine + Formaldehyde + Hydrogen peroxide (R00610, EC 1.5.3.1). Catalysed by sarcosine oxidase, subunit alpha: HmaOT1_09185; sarcosine oxidase, subunit beta: HmaOT1_09195; sarcosine oxidase, subunit delta: HmaOT1_09190; sarcosine oxidase, subunit gamma: HmaOT1_09180. Alternatively: Sarcosine + Tetrahydrofolate + Oxygen <=> Glycine + 5,10-Methylenetetrahydrofolate + Hydrogen peroxide (R12967, EC 1.5.3.24). Catalysed by sarcosine oxidase, subunit alpha: HmaOT1_09185; sarcosine oxidase, subunit beta: HmaOT1_09195; sarcosine oxidase, subunit delta: HmaOT1_09190; sarcosine oxidase, subunit gamma: HmaOT1_09180.
4. Glycine <=> L-Serine. 5,10-Methylenetetrahydrofolate + Glycine + H2O <=> Tetrahydrofolate + L-Serine (R00945, EC 2.1.2.1). Catalysed by glycine hydroxymethyltransferase: HmaOT1_09980.
5. L-Serine <=> Pyruvate. L-Serine <=> Pyruvate + Ammonia (R00220, EC 4.3.1.17, 4.3.1.19). Catalysed by L-serine dehydratase: HmaOT1_03765; threonine dehydratase: HmaOT1_04875, HmaOT1_05255, ilvA (HmaOT1_12510), HmaOT1_14450.

Reaction sequence 20 (genes listed for only part of it):
1. AMP <=> IMP. Reaction R00181. No gene is listed for this step.
2. IMP <=> Inosine. IMP + H2O <=> Inosine + Orthophosphate (R01126, EC 3.1.3.5). Catalysed by 5'/3'-nucleotidase: surE (HmaOT1_04995); 5'-nucleotidase / UDP-sugar diphosphatase: HmaOT1_03530.
3. From the substrate of step 1: AMP <=> Adenosine. AMP + H2O <=> Adenosine + Orthophosphate (R00183, EC 3.1.3.5). Catalysed by 5'/3'-nucleotidase: surE; 5'-nucleotidase / UDP-sugar diphosphatase: HmaOT1_03530.
4. Adenosine <=> Inosine. Adenosine + H2O <=> Inosine + Ammonia (R01560, EC 3.5.4.4). Catalysed by adenosine deaminase: HmaOT1_03410; purine-nucleoside/S-methyl-5'-thioadenosine phosphorylase / adenosine deaminase: pgeF (HmaOT1_04780).
5. Inosine <=> Hypoxanthine. Inosine + Orthophosphate <=> Hypoxanthine + alpha-D-Ribose 1-phosphate (R01863, EC 2.4.2.1). Catalysed by purine-nucleoside phosphorylase: deoD (HmaOT1_07075); purine-nucleoside/S-methyl-5'-thioadenosine phosphorylase / adenosine deaminase: pgeF.
6. Hypoxanthine <=> Xanthine. Hypoxanthine + NAD+ + H2O <=> Xanthine + NADH + H+ (R01768, EC 1.17.1.4). Catalysed by xanthine dehydrogenase YagR molybdenum-binding subunit: HmaOT1_14330, HmaOT1_15240; xanthine dehydrogenase YagS FAD-binding subunit: HmaOT1_14325; xanthine dehydrogenase small subunit: xdhA (HmaOT1_10335); xanthine dehydrogenase large subunit: xdhB (HmaOT1_10340); xanthine dehydrogenase YagT iron-sulfur-binding subunit: HmaOT1_14320, HmaOT1_15250.
7. Xanthine <=> Urate. Xanthine + NAD+ + H2O <=> Urate + NADH + H+ (R02103, EC 1.17.1.4). Catalysed by xanthine dehydrogenase YagR molybdenum-binding subunit: HmaOT1_14330, HmaOT1_15240; xanthine dehydrogenase YagS FAD-binding subunit: HmaOT1_14325; xanthine dehydrogenase small subunit: xdhA; xanthine dehydrogenase large subunit: xdhB; xanthine dehydrogenase YagT iron-sulfur-binding subunit: HmaOT1_14320, HmaOT1_15250.

Reaction sequence 21:
1. IMP <=> Xanthosine 5'-phosphate. IMP + NAD+ + H2O <=> Xanthosine 5'-phosphate + NADH + H+ (R01130, EC 1.1.1.205). Catalysed by IMP dehydrogenase: guaB (HmaOT1_06450).
2. Xanthosine 5'-phosphate <=> GMP. ATP + Xanthosine 5'-phosphate + Ammonia <=> AMP + Diphosphate + GMP (R01230, EC 6.3.5.2). Catalysed by GMP synthase (glutamine-hydrolysing): guaA (HmaOT1_07955). Alternatively: ATP + Xanthosine 5'-phosphate + L-Glutamine + H2O <=> AMP + Diphosphate + GMP + L-Glutamate (R01231, EC 6.3.5.2). Catalysed by GMP synthase (glutamine-hydrolysing): guaA.
3. GMP <=> GDP. ATP + GMP <=> ADP + GDP (R00332, EC 2.7.4.8). Catalysed by guanylate kinase: HmaOT1_09075.
4. GDP <=> GTP. ATP + GDP <=> ADP + GTP (R00330, EC 2.7.4.6). Catalysed by nucleoside-diphosphate kinase: HmaOT1_11095.

Reaction sequence 22:
1. UMP <=> UDP. ATP + UMP <=> ADP + UDP (R00158, EC 2.7.4.22). Catalysed by uridylate kinase: HmaOT1_06495.
2. UDP <=> UTP. ATP + UDP <=> ADP + UTP (R00156, EC 2.7.4.6). Catalysed by nucleoside-diphosphate kinase: HmaOT1_11095.
3. UTP <=> CTP. ATP + UTP + Ammonia <=> ADP + Orthophosphate + CTP (R00571, EC 6.3.4.2). Catalysed by CTP synthase: HmaOT1_09485. Alternatively: ATP + UTP + L-Glutamine + H2O <=> ADP + Orthophosphate + CTP + L-Glutamate (R00573, EC 6.3.4.2). Catalysed by CTP synthase: HmaOT1_09485.
4. CTP <=> CDP. ATP + CDP <=> ADP + CTP (R00570, EC 2.7.4.6). Catalysed by nucleoside-diphosphate kinase: HmaOT1_11095.

Reaction sequence 23:
1. L-Histidine <=> Urocanate. L-Histidine <=> Urocanate + Ammonia (R01168, EC 4.3.1.3). Catalysed by histidine ammonia-lyase: hutH (HmaOT1_02720).
2. Urocanate <=> 4-Imidazolone-5-propanoate. 4-Imidazolone-5-propanoate <=> Urocanate + H2O (R02914, EC 4.2.1.49). Catalysed by urocanate hydratase: HmaOT1_02730.
3. 4-Imidazolone-5-propanoate <=> N-Formimino-L-glutamate. 4-Imidazolone-5-propanoate + H2O <=> N-Formimino-L-glutamate (R02288, EC 3.5.2.7). Catalysed by imidazolonepropionase: HmaOT1_02715.
4. N-Formimino-L-glutamate <=> N-Formyl-L-glutamate. N-Formimino-L-glutamate + H2O <=> N-Formyl-L-glutamate + Ammonia (R02286, EC 3.5.3.13). Catalysed by formimidoylglutamate deiminase: HmaOT1_02745.
5. N-Formyl-L-glutamate <=> L-Glutamate. N-Formyl-L-glutamate + H2O <=> Formate + L-Glutamate (R00525, EC 3.5.1.68). Catalysed by N-formylglutamate deformylase: hutG (HmaOT1_02725).

Reaction sequence 24:
1. Pantothenate <=> D-4'-Phosphopantothenate. ATP + Pantothenate <=> ADP + D-4'-Phosphopantothenate (R03018, EC 2.7.1.33). Catalysed by type III pantothenate kinase: HmaOT1_06325.
2. D-4'-Phosphopantothenate <=> (R)-4'-Phosphopantothenoyl-L-cysteine. CTP + D-4'-Phosphopantothenate + L-Cysteine <=> CMP + Diphosphate + (R)-4'-Phosphopantothenoyl-L-cysteine (R04231, EC 6.3.2.5). Catalysed by phosphopantothenoylcysteine decarboxylase / phosphopantothenate---cysteine ligase: coaBC (HmaOT1_05675).
3. (R)-4'-Phosphopantothenoyl-L-cysteine <=> Pantetheine 4'-phosphate. (R)-4'-Phosphopantothenoyl-L-cysteine <=> Pantetheine 4'-phosphate + CO2 (R03269, EC 4.1.1.36). Catalysed by phosphopantothenoylcysteine decarboxylase / phosphopantothenate---cysteine ligase: coaBC.
4. Pantetheine 4'-phosphate <=> Dephospho-CoA. ATP + Pantetheine 4'-phosphate <=> Diphosphate + Dephospho-CoA (R03035, EC 2.7.7.3). Catalysed by pantetheine-phosphate adenylyltransferase: HmaOT1_06875.
5. Dephospho-CoA <=> CoA. ATP + Dephospho-CoA <=> ADP + CoA (R00130, EC 2.7.1.24). Catalysed by dephospho-CoA kinase: HmaOT1_13755.

Reaction sequence 25:
1. GTP <=> (8S)-3',8-Cyclo-7,8-dihydroguanosine 5'-triphosphate. GTP + S-Adenosyl-L-methionine + Reduced acceptor <=> (8S)-3',8-Cyclo-7,8-dihydroguanosine 5'-triphosphate + 5'-Deoxyadenosine + L-Methionine + Acceptor (R09394, EC 4.1.99.22). Catalysed by GTP 3',8-cyclase: moaA (HmaOT1_11260).
2. (8S)-3',8-Cyclo-7,8-dihydroguanosine 5'-triphosphate <=> Precursor Z. (8S)-3',8-Cyclo-7,8-dihydroguanosine 5'-triphosphate + H2O <=> Precursor Z + Diphosphate (R11372, EC 4.6.1.17). Catalysed by cyclic pyranopterin monophosphate synthase: moaC (HmaOT1_07535).
3. Precursor Z <=> Molybdopterin. Precursor Z + 2 Thiocarboxy-[sulfur-carrier protein] <=> Molybdopterin + 2 Sulfur-carrier protein (R09395, EC 2.8.1.12). Catalysed by molybdopterin synthase catalytic subunit: HmaOT1_03695.

Name of this pathway: Metabolic pathways - Haematobacter massiliensis
KEGG pathway hml01100
